AGORA2 Staphylococcus aureus M0237: Methionine and cysteine metabolism
Organism: Staphylococcus aureus M0237
19 reactions and 20 genes.

- 5 Methyltetrahydropteroyltri L glutamate + S-Adenosyl-L-homocysteine + proton <=> S-Adenosyl-L-methionine + Tetrahydropteroyltri L glutamate in the cytosol. Methyltransferase (EC 2.1.1.-), encoded by SY5_RS05965.
- S-Adenosyl-L-homocysteine + Water <=> Adenine + S-Ribosyl-L-homocysteine in the cytosol. S-adenosylhomocysteine nucleosidase reversible (EC 3.2.2.9), encoded by SY5_RS12350 and SY5_RS12350.
- S-Ribosyl-L-homocysteine => 4,5-dihydroxy-2,3-pentanedione + L-homocysteine in the cytosol. S-ribosylhomocysteine cleavage enzyme (EC 4.4.1.21), encoded by SY5_RS14835.
- L-homocysteine + L-serine => L-cystathionine + Water in the cytosol. Cystathionine Beta-Synthase (EC 4.2.1.22), encoded by 1157017.3.448_8.peg or 1157017.3.503_5.peg.
- L-cystathionine + Water => 2-Oxobutanoate + L-cysteine + Ammonium in the cytosol. Cystathionine G-Lyase (EC 4.4.1.1), encoded by SY5_RS06340.
- Water + O-Succinyl-L-homoserine <=> 2-Oxobutanoate + proton + Ammonium + Succinate in the cytosol. O-succinylhomoserine lyase (elimination), reversible (EC 4.2.99.9), encoded by SY5_RS05980.
- L-cysteine + O-Succinyl-L-homoserine <=> L-cystathionine + proton + Succinate in the cytosol. O-succinylhomoserine lyase reversible (EC 4.2.99.9), encoded by SY5_RS05980.
- L-cystathionine + Water => L-homocysteine + Ammonium + Pyruvate in the cytosol. cystathionine b-lyase (EC 4.4.1.8), encoded by SY5_RS05975.
- 5-Methyltetrahydrofolate + L-homocysteine => proton + L-methionine + 5,6,7,8-Tetrahydrofolate in the cytosol. Methionine Synthase (EC 2.1.1.13), no gene assigned.
- ATP + Water + L-methionine => S-Adenosyl-L-methionine + hydrogenphosphate + Diphosphate in the cytosol. Methionine Adenosyltransferase (EC 2.5.1.6), encoded by SY5_RS13255.
- L-Methionine Sulfoxide + Reduced thioredoxin <=> Water + L-methionine + Oxidized thioredoxin in the cytosol. L-methionine-S-oxide reductase, reversible (EC 1.8.4.13, 1.8.4.14), encoded by SY5_RS11510 or SY5_RS17410.
- O-Acetyl-L-serine + Reduced thioredoxin + thiosulfate(2-) <=> Acetate + L-cysteine + proton + Sulfite + Oxidized thioredoxin in the cytosol. cysteine synthase (Thiosulfate) (EC 2.5.1.47), encoded by SY5_RS04500 or SY5_RS06620.
- L-cysteine + Water => Hydrogen sulfide + Ammonium + Pyruvate in the cytosol. Cysteine Desulfhydrase (EC 4.4.1.1), encoded by SY5_RS06340 or SY5_RS05975.
- O-Acetyl-L-serine + Hydrogen sulfide => Acetate + L-cysteine + proton in the cytosol. cysteine synthase (EC 2.5.1.47), encoded by 1157017.3.448_8.peg or 1157017.3.503_5.peg.
- O-Acetyl-L-homoserine + L-cysteine => Acetate + L-cystathionine + proton in the cytosol. O-Acetyl-L-homoserine succinate-lyase (adding cysteine) (EC 2.5.1.48), encoded by 1157017.3.372.peg.
- 5 Methyltetrahydropteroyltri L glutamate + L-homocysteine => L-methionine + Tetrahydropteroyltri L glutamate in the cytosol. 5 methyltetrahydropteroyltriglutamate homocysteine S methyltransferase (EC 2.1.1.14), encoded by 1157017.3.369_18.peg.
- Acetyl-CoA + L-homoserine <=> O-Acetyl-L-homoserine + Coenzyme A in the cytosol. homoserine O-trans-acetylase (EC 2.3.1.31), encoded by 1157017.3.2709.peg.
- Acetyl-CoA + L-serine => O-Acetyl-L-serine + Coenzyme A in the cytosol. Serine acetyltransferase (EC 2.3.1.30), encoded by 1157017.3.1458_3.peg or 1157017.3.520_1.peg.
- L-serine => Ammonium + Pyruvate in the cytosol. L-Serine Ammonia-Lyase Ec:4.3.1.17, encoded by SY5_RS16765 and SY5_RS16770.